374_genome (pavan-kumar-s/community_modelling): TCA cycle V (2-oxoglutarate synthase)
Organism: an organism or community that the file does not name
15 reactions and 4 genes.

reaction | equation | compartment | EC | gene rule | PMID
acetyl-CoA:oxaloacetate C-acetyltransferase (thioester-hydrolysing) | H2O + Acetyl-CoA + Oxaloacetate => H+ + CoA + Citrate | cytosol | 2.3.3.16, 2.3.3.1, 4.1.3.7 | NODE_1_519487_521151 or NODE_3_338484_339845 | -
citrate hydroxymutase | Citrate <=> Isocitrate | cytosol | 4.2.1.3, 4.2.1.4 | NODE_5_177559_175382 | -
Isocitrate:NADP+ oxidoreductase (decarboxylating) | NADP + Isocitrate => 2-Oxoglutarate + NADPH + CO2 | cytosol | 1.1.1.42 | NODE_1_105863_106936 | -
Isocitrate:NADP+ oxidoreductase (decarboxylating) | NADP + Isocitrate <=> H+ + NADPH + Oxalosuccinate | cytosol | 1.1.1.42 | NODE_1_105863_106936 | -
oxalosuccinate carboxy-lyase (2-oxoglutarate-forming) | H+ + Oxalosuccinate => 2-Oxoglutarate + CO2 | cytosol | 1.1.1.42 | NODE_1_105863_106936 | -
Isocitrate:NADP+ oxidoreductase | NADP + D-threo-Isocitric acid <=> H+ + NADPH + Oxalosuccinate | cytosol | 1.1.1.42 | NODE_1_105863_106936 | -
Isocitrate:NADP+ oxidoreductase | NADP + D-erythro-Isocitric acid <=> H+ + NADPH + Oxalosuccinate | cytosol | 1.1.1.42 | NODE_1_105863_106936 | -
isocitrate hydro-lyase (cis-aconitate-forming) | Isocitrate <=> H2O + cis-Aconitate | cytosol | 4.2.1.3, 4.2.1.4 | NODE_5_177559_175382 | -
citrate hydro-lyase (cis-aconitate-forming) | Citrate <=> H2O + cis-Aconitate | cytosol | 4.2.1.3, 4.2.1.4 | NODE_5_177559_175382 | -
isocitrate hydro-lyase (cis-aconitate-forming) | D-threo-Isocitric acid <=> H2O + cis-Aconitate | cytosol | 4.2.1.3, 4.2.1.4 | NODE_5_177559_175382 | -
isocitrate hydro-lyase (cis-aconitate-forming) | D-erythro-Isocitric acid <=> H2O + cis-Aconitate | cytosol | 4.2.1.3, 4.2.1.4 | NODE_5_177559_175382 | -
citrate hydroxymutase | Citrate <=> D-threo-Isocitric acid | cytosol | 4.2.1.3, 4.2.1.4 | NODE_5_177559_175382 | -
Isocitrate:NADP+ oxidoreductase (decarboxylating) | NADP + D-threo-Isocitric acid => 2-Oxoglutarate + NADPH + CO2 | cytosol | 1.1.1.42 | NODE_1_105863_106936 | -
citrate hydroxymutase | Citrate <=> D-erythro-Isocitric acid | cytosol | 4.2.1.3, 4.2.1.4 | NODE_5_177559_175382 | -
Isocitrate:NADP+ oxidoreductase (decarboxylating) | NADP + D-erythro-Isocitric acid => 2-Oxoglutarate + NADPH + CO2 | cytosol | 1.1.1.42 | NODE_1_105863_106936 | -